EMBL GEMs Serratia liquefaciens ATCC 27592: Transport, Inner Membrane (part 3 of 3)
Organism: Serratia liquefaciens ATCC 27592
282 reactions and 250 genes.
The model file names no subsystems; reactions are grouped by the subsystem or pathway that their identifiers have in BiGG, VMH, KEGG or MetaCyc, so a group may be only a fragment of its pathway.

reaction | equation | compartment | EC | gene rule | PMID
PE180abcpp: Phosphatidylethanolamine transport via ABC system (n-C18:0, periplasm) | ATP [cytosol] + H2O [cytosol] + Phosphatidylethanolamine (dioctadecanoyl, n-C18:0) [cytosol] → ADP [cytosol] + H+ [cytosol] + Phosphate [cytosol] + Phosphatidylethanolamine (dioctadecanoyl, n-C18:0) [periplasm] | several | - | M495_RS04730 [WP_020825502_1] or msbA [WP_020826133_1] | -
PE181abcpp: Phosphatidylethanolamine transport via ABC system (n-C18:1, periplasm) | ATP [cytosol] + H2O [cytosol] + Phosphatidylethanolamine (dioctadec-11-enoyl, n-C18:1) [cytosol] → ADP [cytosol] + H+ [cytosol] + Phosphate [cytosol] + Phosphatidylethanolamine (dioctadec-11-enoyl, n-C18:1) [periplasm] | several | - | M495_RS04730 [WP_020825502_1] or msbA [WP_020826133_1] | -
PG120abcpp: Phosphatidylglycerol transport via ABC system (n-C12:0, periplasm) | ATP [cytosol] + H2O [cytosol] + Phosphatidylglycerol (didodecanoyl, n-C12:0) [cytosol] → ADP [cytosol] + H+ [cytosol] + Phosphate [cytosol] + Phosphatidylglycerol (didodecanoyl, n-C12:0) [periplasm] | several | - | M495_RS04730 [WP_020825502_1] or msbA [WP_020826133_1] | -
PG140abcpp: Phosphatidylglycerol transport via ABC system (n-C14:0, periplasm) | ATP [cytosol] + H2O [cytosol] + Phosphatidylglycerol (ditetradecanoyl, n-C14:0) [cytosol] → ADP [cytosol] + H+ [cytosol] + Phosphate [cytosol] + Phosphatidylglycerol (ditetradecanoyl, n-C14:0) [periplasm] | several | - | M495_RS04730 [WP_020825502_1] or msbA [WP_020826133_1] | -
PG141abcpp: Phosphatidylglycerol transport via ABC system (n-C14:1, periplasm) | ATP [cytosol] + H2O [cytosol] + Phosphatidylglycerol (ditetradec-7-enoyl, n-C14:1) [cytosol] → ADP [cytosol] + H+ [cytosol] + Phosphate [cytosol] + Phosphatidylglycerol (ditetradec-7-enoyl, n-C14:1) [periplasm] | several | - | M495_RS04730 [WP_020825502_1] or msbA [WP_020826133_1] | -
PG160abcpp: Phosphatidylglycerol transport via ABC system (n-C16:0, periplasm) | ATP [cytosol] + H2O [cytosol] + Phosphatidylglycerol (dihexadecanoyl, n-C16:0) [cytosol] → ADP [cytosol] + H+ [cytosol] + Phosphate [cytosol] + Phosphatidylglycerol (dihexadecanoyl, n-C16:0) [periplasm] | several | - | M495_RS04730 [WP_020825502_1] or msbA [WP_020826133_1] | -
PG161abcpp: Phosphatidylglycerol transport via ABC system (n-C16:1, periplasm) | ATP [cytosol] + H2O [cytosol] + Phosphatidylglycerol (dihexadec-9-enoyl, n-C16:1) [cytosol] → ADP [cytosol] + H+ [cytosol] + Phosphate [cytosol] + Phosphatidylglycerol (dihexadec-9-enoyl, n-C16:1) [periplasm] | several | - | M495_RS04730 [WP_020825502_1] or msbA [WP_020826133_1] | -
PG180abcpp: Phosphatidylglycerol transport via ABC system (n-C18:0, periplasm) | ATP [cytosol] + H2O [cytosol] + Phosphatidylglycerol (dioctadecanoyl, n-C18:0) [cytosol] → ADP [cytosol] + H+ [cytosol] + Phosphate [cytosol] + Phosphatidylglycerol (dioctadecanoyl, n-C18:0) [periplasm] | several | - | M495_RS04730 [WP_020825502_1] or msbA [WP_020826133_1] | -
PG181abcpp: Phosphatidylglycerol transport via ABC system (n-C18:1, periplasm) | ATP [cytosol] + H2O [cytosol] + Phosphatidylglycerol (dioctadec-11-enoyl, n-C18:1) [cytosol] → ADP [cytosol] + H+ [cytosol] + Phosphate [cytosol] + Phosphatidylglycerol (dioctadec-11-enoyl, n-C18:1) [periplasm] | several | - | M495_RS04730 [WP_020825502_1] or msbA [WP_020826133_1] | -
PGP120abcpp: Phosphatidylglycerophosphate transport via ABC system (n-C12:0, periplasm) | ATP [cytosol] + H2O [cytosol] + Phosphatidylglycerophosphate (didodecanoyl, n-C12:0) [cytosol] → ADP [cytosol] + H+ [cytosol] + Phosphate [cytosol] + Phosphatidylglycerophosphate (didodecanoyl, n-C12:0) [periplasm] | several | - | M495_RS04730 [WP_020825502_1] or msbA [WP_020826133_1] | -
PGP140abcpp: Phosphatidylglycerophosphate transport via ABC system (n-C14:0, periplasm) | ATP [cytosol] + H2O [cytosol] + Phosphatidylglycerophosphate (ditetradecanoyl, n-C14:0) [cytosol] → ADP [cytosol] + H+ [cytosol] + Phosphate [cytosol] + Phosphatidylglycerophosphate (ditetradecanoyl, n-C14:0) [periplasm] | several | - | M495_RS04730 [WP_020825502_1] or msbA [WP_020826133_1] | -
PGP141abcpp: Phosphatidylglycerophosphate transport via ABC system (n-C14:1, periplasm) | ATP [cytosol] + H2O [cytosol] + Phosphatidylglycerophosphate (ditetradec-7-enoyl, n-C14:1) [cytosol] → ADP [cytosol] + H+ [cytosol] + Phosphate [cytosol] + Phosphatidylglycerophosphate (ditetradec-7-enoyl, n-C14:1) [periplasm] | several | - | M495_RS04730 [WP_020825502_1] or msbA [WP_020826133_1] | -
PGP160abcpp: Phosphatidylglycerophosphate transport via ABC system (n-C16:0, periplasm) | ATP [cytosol] + H2O [cytosol] + Phosphatidylglycerophosphate (dihexadecanoyl, n-C16:0) [cytosol] → ADP [cytosol] + H+ [cytosol] + Phosphate [cytosol] + Phosphatidylglycerophosphate (dihexadecanoyl, n-C16:0) [periplasm] | several | - | M495_RS04730 [WP_020825502_1] or msbA [WP_020826133_1] | -
PGP161abcpp: Phosphatidylglycerophosphate transport via ABC system (n-C16:1, periplasm) | ATP [cytosol] + H2O [cytosol] + Phosphatidylglycerophosphate (dihexadec-9-enoyl, n-C16:1) [cytosol] → ADP [cytosol] + H+ [cytosol] + Phosphate [cytosol] + Phosphatidylglycerophosphate (dihexadec-9-enoyl, n-C16:1) [periplasm] | several | - | M495_RS04730 [WP_020825502_1] or msbA [WP_020826133_1] | -
PGP180abcpp: Phosphatidylglycerophosphate transport via ABC system (n-C18:0, periplasm) | ATP [cytosol] + H2O [cytosol] + Phosphatidylglycerophosphate (dioctadecanoyl, n-C18:0) [cytosol] → ADP [cytosol] + H+ [cytosol] + Phosphate [cytosol] + Phosphatidylglycerophosphate (dioctadecanoyl, n-C18:0) [periplasm] | several | - | M495_RS04730 [WP_020825502_1] or msbA [WP_020826133_1] | -
PGP181abcpp: Phosphatidylglycerophosphate transport via ABC system (n-C18:1, periplasm) | ATP [cytosol] + H2O [cytosol] + Phosphatidylglycerophosphate (dioctadec-11-enoyl, n-C18:1) [cytosol] → ADP [cytosol] + H+ [cytosol] + Phosphate [cytosol] + Phosphatidylglycerophosphate (dioctadec-11-enoyl, n-C18:1) [periplasm] | several | - | M495_RS04730 [WP_020825502_1] or msbA [WP_020826133_1] | -
PHEt2rpp: L-phenylalanine reversible transport via proton symport (periplasm) | H+ [periplasm] + L-Phenylalanine [periplasm] ⇌ H+ [cytosol] + L-Phenylalanine [cytosol] | several | - | yddG [WP_020826504_1] or M495_RS13945 [WP_020827307_1] or M495_RS20495 [WP_020828586_1] | -
PNTOt4pp: Pantothenate sodium symporter (periplasm) | Sodium [periplasm] + (R)-Pantothenate [periplasm] → Sodium [cytosol] + (R)-Pantothenate [cytosol] | several | - | panF [WP_020832089_1] | -
PPALtpp: Propanal transport via channel (periplasm) | Propanal [cytosol] ⇌ Propanal [periplasm] | several | - | - | -
PPAt4pp: Na+/Propionate symporter (periplasm) | Sodium [periplasm] + Propionate (n-C3:0) [periplasm] → Sodium [cytosol] + Propionate (n-C3:0) [cytosol] | several | - | putP [WP_041414689_1] | -
PPPNt2rpp: 3-phenylpropionate transport via proton symport, reversible (periplasm) | H+ [periplasm] + Phenylpropanoate [periplasm] ⇌ H+ [cytosol] + Phenylpropanoate [cytosol] | several | - | M495_RS18345 [WP_020828172_1] | -
PROabcpp: L-proline transport via ABC system (periplasm) | ATP [cytosol] + H2O [cytosol] + L-Proline [periplasm] → ADP [cytosol] + H+ [cytosol] + Phosphate [cytosol] + L-Proline [cytosol] | several | - | proV [WP_020828310_1] and proW [WP_020828311_1] and proX [WP_020828313_1] | -
PROt2rpp: L-proline reversible transport via proton symport (periplasm) | H+ [periplasm] + L-Proline [periplasm] ⇌ H+ [cytosol] + L-Proline [cytosol] | several | - | M495_RS02785 [WP_020825145_1] or proP [WP_020826248_1] or M495_RS03340 [WP_041414208_1] | -
PROGLYabcpp: L-Prolinylglycine (Pro-Gly) transport via ABC system (periplasm) | ATP [cytosol] + H2O [cytosol] + L-Prolinylglycine [periplasm] → ADP [cytosol] + H+ [cytosol] + Phosphate [cytosol] + L-Prolinylglycine [cytosol] | several | - | dppA [WP_020824727_1] and dppB [WP_020824728_1] and dppD [WP_020824730_1] and dppF [WP_020824731_1] and dppC [WP_041414095_1] | -
PROt4pp: Na+/Proline-L symporter (periplasm) | Sodium [periplasm] + L-Proline [periplasm] → Sodium [cytosol] + L-Proline [cytosol] | several | - | putP [WP_041414689_1] | -
PTRCabcpp: Putrescine transport via ABC system (periplasm) | ATP [cytosol] + H2O [cytosol] + Putrescine [periplasm] → ADP [cytosol] + H+ [cytosol] + Phosphate [cytosol] + Putrescine [cytosol] | several | 3.6.3.31 | M495_RS20205 [WP_020828531_1] or (potF [WP_020826078_1] and potG [WP_020826079_1] and potH [WP_020826080_1] and potI [WP_020826081_1]) or (potF [WP_020826078_1] and potH [WP_020826080_1] and potI [WP_020826081_1] and M495_RS19700 [WP_020828428_1]) or (M495_RS15670 [WP_020827659_1] and M495_RS18375 [WP_020828178_1] and M495_RS18380 [WP_020828179_1] and ydcS [WP_020828181_1]) or (M495_RS18375 [WP_020828178_1] and M495_RS18380 [WP_020828179_1] and M495_RS18385 [WP_020828180_1] and ydcS [WP_020828181_1]) | -
PTRCORNt7pp: Putrescine/ornithine antiporter (periplasm) | Ornithine [cytosol] + Putrescine [periplasm] ⇌ Putrescine [cytosol] + Ornithine [periplasm] | several | - | potE [WP_041415181_1] | -
ARGORNt7pp: Arginine/ornithine antiporter (periplasm) | Ornithine [cytosol] + L-Arginine [periplasm] ⇌ L-Arginine [cytosol] + Ornithine [periplasm] | several | - | M495_RS12630 [WP_020827057_1] | -
ARGt3pp: L-arginine transport out via proton antiport (cytoplasm to periplasm) | L-Arginine [cytosol] + H+ [periplasm] → H+ [cytosol] + L-Arginine [periplasm] | several | - | argO [WP_020828505_1] | -
ARGabcpp: L-arginine transport via ABC system (periplasm) | ATP [cytosol] + H2O [cytosol] + L-Arginine [periplasm] → ADP [cytosol] + L-Arginine [cytosol] + H+ [cytosol] + Phosphate [cytosol] | several | 3.6.3.21 | (M495_RS03415 [WP_020825264_1] and M495_RS03420 [WP_044033777_1]) or (hisP [WP_020827863_1] and M495_RS16740 [WP_020827864_1] and M495_RS16745 [WP_020827865_1]) or (artM [WP_020826085_1] and artJ [WP_020826087_1] and artQ [WP_041414381_1] and WP_071844567.1) or (M495_RS11545 [WP_020826835_1] and M495_RS11675 [WP_020826860_1] and M495_RS11680 [WP_020826861_1] and M495_RS11685 [WP_020826862_1]) or (M495_RS16070 [WP_020827736_1] and hisP [WP_020827863_1] and M495_RS16740 [WP_020827864_1] and M495_RS16745 [WP_020827865_1]) or (artJ [WP_020826084_1] and artM [WP_020826085_1] and artJ [WP_020826087_1] and artQ [WP_041414381_1] and WP_071844567.1) | -
ORNabcpp: Ornithine transport via ABC system (periplasm) | ATP [cytosol] + H2O [cytosol] + Ornithine [periplasm] → ADP [cytosol] + H+ [cytosol] + Ornithine [cytosol] + Phosphate [cytosol] | several | 3.6.3.21 | (hisP [WP_020827863_1] and M495_RS16740 [WP_020827864_1] and M495_RS16745 [WP_020827865_1]) or (M495_RS11545 [WP_020826835_1] and M495_RS11675 [WP_020826860_1] and M495_RS11680 [WP_020826861_1] and M495_RS11685 [WP_020826862_1]) or (M495_RS16070 [WP_020827736_1] and hisP [WP_020827863_1] and M495_RS16740 [WP_020827864_1] and M495_RS16745 [WP_020827865_1]) | -
PTRCt2pp: Putrescine transport in via proton symport | H+ [periplasm] + Putrescine [periplasm] → H+ [cytosol] + Putrescine [cytosol] | several | - | M495_RS09895 [WP_020826503_1] or potE [WP_041415181_1] | -
RIBabcpp: D-ribose transport via ABC system (periplasm) | ATP [cytosol] + H2O [cytosol] + D-Ribose [periplasm] → ADP [cytosol] + H+ [cytosol] + Phosphate [cytosol] + D-Ribose [cytosol] | several | 3.6.3.17 | M495_RS09480 [WP_020826422_1] or (ytfT [WP_020837503_1] and ytfR [WP_020837504_1] and ytfQ [WP_020837505_1]) or (M495_RS04380 [WP_020825437_1] and M495_RS16555 [WP_020827830_1] and rbsD [WP_020837697_1] and M495_RS09485 [WP_041415322_1]) or (rbsC [WP_020837695_1] and rbsA [WP_020837696_1] and rbsD [WP_020837697_1] and rbsB [WP_041415747_1]) | -
SALCHS4abcpp: Salmochelin S4 transport via ABC system periplasm | ATP [cytosol] + H2O [cytosol] + Salmochelin-S4 [cytosol] → ADP [cytosol] + H+ [cytosol] + Phosphate [cytosol] + Salmochelin-S4 [periplasm] | several | - | M495_RS11340 [WP_020826794_1] | -
SALCHSXtpp: Salmochelin SX facilitated transport periplasm | Salmochelin-SX [periplasm] ⇌ Salmochelin-SX [cytosol] | several | - | - | -
SBTptspp: D-sorbitol transport via PEP:Pyr PTS (periplasm) | Phosphoenolpyruvate [cytosol] + D-Sorbitol [periplasm] → Pyruvate [cytosol] + D-Sorbitol 6-phosphate [cytosol] | several | - | ptsH [WP_004936458_1] and ptsI [WP_020827991_1] and srlA [WP_020828107_1] and srlE [WP_020828108_1] and srlB [WP_020828109_1] | -
SERt2rpp: L-serine reversible transport via proton symport (periplasm) | H+ [periplasm] + L-Serine [periplasm] ⇌ H+ [cytosol] + L-Serine [cytosol] | several | - | M495_RS07635 [WP_020826064_1] or M495_RS10240 [WP_020826575_1] | -
SERt4pp: L-serine via sodium symport (periplasm) | Sodium [periplasm] + L-Serine [periplasm] → Sodium [cytosol] + L-Serine [cytosol] | several | - | sstT [WP_020831792_1] | -
SKMt2pp: Shikimate transport in via proton symport (periplasm) | H+ [periplasm] + Shikimate [periplasm] → H+ [cytosol] + Shikimate [cytosol] | several | - | M495_RS22050 [WP_020837173_1] | -
SUCptspp: Sucrose transport via PEP:Pyr  (periplasm) | Phosphoenolpyruvate [cytosol] + Sucrose [periplasm] → Pyruvate [cytosol] + Sucrose 6-phosphate [cytosol] | several | - | M495_RS20795 [WP_020828643_1] | -
SULFACabcpp: Sulfoacetate transport via ABC system (periplasm) | ATP [cytosol] + H2O [cytosol] + Sulfoacetate [periplasm] → ADP [cytosol] + H+ [cytosol] + Phosphate [cytosol] + Sulfoacetate [cytosol] | several | - | (ssuB [WP_020826155_1] and ssuC [WP_020826156_1] and M495_RS08130 [WP_020826158_1]) or (ssuC [WP_020826156_1] and M495_RS08130 [WP_020826158_1] and M495_RS15700 [WP_020827665_1]) or (M495_RS08130 [WP_020826158_1] and M495_RS15700 [WP_020827665_1] and M495_RS15705 [WP_020827666_1]) | -
TARTRDtpp: D Tartrate facilitated transport periplasm | D-tartrate [periplasm] ⇌ D-tartrate [cytosol] | several | - | - | -
TAURabcpp: Taurine transport via ABC system (periplasm) | ATP [cytosol] + H2O [cytosol] + Taurine [periplasm] → ADP [cytosol] + H+ [cytosol] + Phosphate [cytosol] + Taurine [cytosol] | several | 3.6.3.36 | tauC [WP_020837272_1] and tauB [WP_020837273_1] and tauA [WP_020837275_1] | -
THMabcpp: Thiamine transport via ABC system (periplasm) | ATP [cytosol] + H2O [cytosol] + Thiamin [periplasm] → ADP [cytosol] + H+ [cytosol] + Phosphate [cytosol] + Thiamin [cytosol] | several | - | thiP [WP_020825188_1] and thiB [WP_020825189_1] and thiQ [WP_041415214_1] | -
THMDt2pp: Thymidine transport in via proton symport (periplasm) | H+ [periplasm] + Thymidine [periplasm] ⇌ H+ [cytosol] + Thymidine [cytosol] | several | - | M495_RS17225 [WP_020827959_1] or M495_RS20955 [WP_041415706_1] | -
THYMt3pp: Thymine transport out via proton antiport (periplasm) | Thymine [cytosol] + H+ [periplasm] → H+ [cytosol] + Thymine [periplasm] | several | - | - | -
TREptspp: Trehalose transport via PEP:Pyr PTS (periplasm) | Phosphoenolpyruvate [cytosol] + Trehalose [periplasm] → Pyruvate [cytosol] + Alpha,alpha'-Trehalose 6-phosphate [cytosol] | several | 2.7.1.69 | (ptsH [WP_004936458_1] and crr [WP_012146162_1] and treB [WP_020824992_1]) or (ptsH [WP_004936458_1] and crr [WP_012146162_1] and treB [WP_020824992_1] and ptsI [WP_020827991_1]) | -
TRPt2rpp: L-tryptophan reversible transport via proton symport (periplasm) | H+ [periplasm] + L-Tryptophan [periplasm] ⇌ H+ [cytosol] + L-Tryptophan [cytosol] | several | - | yddG [WP_020826504_1] or mtr [WP_020827768_1] or M495_RS20495 [WP_020828586_1] | -
TYRt2rpp: L-tyrosine reversible transport via proton symport (periplasm) | H+ [periplasm] + L-Tyrosine [periplasm] ⇌ H+ [cytosol] + L-Tyrosine [cytosol] | several | - | yddG [WP_020826504_1] or M495_RS13945 [WP_020827307_1] or M495_RS20495 [WP_020828586_1] or tyrP [WP_041414776_1] | -
UHBZ1t_pp: UHBZ1t LPAREN pp RPAREN | H+ [periplasm] + 4-Hydroxybenzoate [periplasm] ⇌ 4-Hydroxybenzoate [cytosol] + H+ [cytosol] | several | - | M495_RS03355 [WP_020825252_1] | -
URAt2pp: Uracil transport in via proton symport (periplasm) | H+ [periplasm] + Uracil [periplasm] → H+ [cytosol] + Uracil [cytosol] | several | - | rutG [WP_020826199_1] or uraA [WP_020828071_1] | -
UREAtpp: Urea transport via facilitate diffusion (periplasm) | Urea [periplasm] ⇌ Urea [cytosol] | several | - | M495_RS23625 [WP_020837548_1] | -
URIt2pp: Uridine transport in via proton symport (periplasm) | H+ [periplasm] + Uridine [periplasm] ⇌ H+ [cytosol] + Uridine [cytosol] | several | - | M495_RS17225 [WP_020827959_1] or M495_RS20955 [WP_041415706_1] | -
VALabcpp: L-valine transport via ABC system (periplasm) | ATP [cytosol] + H2O [cytosol] + L-Valine [periplasm] → ADP [cytosol] + H+ [cytosol] + Phosphate [cytosol] + L-Valine [cytosol] | several | - | (M495_RS00990 [WP_020824819_1] and livH [WP_020824820_1] and M495_RS01000 [WP_020824821_1] and livG [WP_020824822_1] and livF [WP_020824823_1]) or (M495_RS16010 [WP_020827725_1] and M495_RS16015 [WP_020827726_1] and livM [WP_020827727_1] and M495_RS16025 [WP_020827728_1] and M495_RS16030 [WP_020827729_1]) | -
VALt2rpp: L-valine reversible transport via proton symport (periplasm) | H+ [periplasm] + L-Valine [periplasm] ⇌ H+ [cytosol] + L-Valine [cytosol] | several | - | brnQ [WP_020825453_1] or (M495_RS19085 [WP_020828316_1] and ygaH [WP_020828317_1]) | -
XANt2pp: Xanthine transport in via proton symport (periplasm) | H+ [periplasm] + Xanthine [periplasm] → H+ [cytosol] + Xanthine [cytosol] | several | - | M495_RS23945 [WP_020837657_1] | -
XTSNt2rpp: Xanthosine transport via proton symport (periplasm) | H+ [periplasm] + Xanthosine [periplasm] ⇌ H+ [cytosol] + Xanthosine [cytosol] | several | - | M495_RS20955 [WP_041415706_1] | -
XYLabcpp: D-xylose transport via ABC system (periplasm) | ATP [cytosol] + H2O [cytosol] + D-Xylose [periplasm] → ADP [cytosol] + H+ [cytosol] + Phosphate [cytosol] + D-Xylose [cytosol] | several | - | xylF [WP_020824692_1] and M495_RS00330 [WP_020824693_1] and xylH [WP_020824694_1] | -
XYLt2pp: D-xylose transport in via proton symport (periplasm) | H+ [periplasm] + D-Xylose [periplasm] → H+ [cytosol] + D-Xylose [cytosol] | several | - | M495_RS23060 [WP_020837405_1] or WP_041415703.1 | -
XYLUt2pp: L-xylulose transport in via proton symport (periplasm) | H+ [periplasm] + L-Xylulose [periplasm] → H+ [cytosol] + L-Xylulose [cytosol] | several | - | - | -
ARBabcpp: L-arabinose transport via ABC system (periplasm) | ATP [cytosol] + H2O [cytosol] + L-Arabinose [periplasm] → ADP [cytosol] + L-Arabinose [cytosol] + H+ [cytosol] + Phosphate [cytosol] | several | 3.6.3.17 | M495_RS10975 [WP_020826719_1] and araG [WP_020826720_1] and araH [WP_020826721_1] | -
ARBt2rpp: L-arabinose transport via proton symport (periplasm) | L-Arabinose [periplasm] + H+ [periplasm] ⇌ L-Arabinose [cytosol] + H+ [cytosol] | several | - | M495_RS01165 [WP_041414122_1] | -
ARBt3ipp: L-arabinose transport via proton antiport (periplasm) | L-Arabinose [cytosol] + H+ [periplasm] → H+ [cytosol] + L-Arabinose [periplasm] | several | - | M495_RS15985 [WP_020827720_1] | -
CADVtpp: Lysine/Cadaverine antiporter (periplasm) | 1,5-Diaminopentane [cytosol] + H+ [periplasm] + L-Lysine [periplasm] → H+ [cytosol] + L-Lysine [cytosol] + 1,5-Diaminopentane [periplasm] | several | - | cadB [WP_020828345_1] or yjeH [WP_041415712_1] | -
LYSt3pp: L-lysine transport out via proton antiport (cytoplasm to periplasm) | L-Lysine [cytosol] + H+ [periplasm] → H+ [cytosol] + L-Lysine [periplasm] | several | - | M495_RS06775 [WP_020825893_1] or argO [WP_020828505_1] | -
LYSabcpp: L-lysine transport via ABC system (periplasm) | ATP [cytosol] + H2O [cytosol] + L-Lysine [periplasm] → ADP [cytosol] + H+ [cytosol] + L-Lysine [cytosol] + Phosphate [cytosol] | several | 3.6.3.21 | (M495_RS03415 [WP_020825264_1] and M495_RS03420 [WP_044033777_1]) or (hisP [WP_020827863_1] and M495_RS16740 [WP_020827864_1] and M495_RS16745 [WP_020827865_1]) or (M495_RS11545 [WP_020826835_1] and M495_RS11675 [WP_020826860_1] and M495_RS11680 [WP_020826861_1] and M495_RS11685 [WP_020826862_1]) or (M495_RS16070 [WP_020827736_1] and hisP [WP_020827863_1] and M495_RS16740 [WP_020827864_1] and M495_RS16745 [WP_020827865_1]) | -
LYSt2pp: L-lysine transport in via proton symport (periplasm) | H+ [periplasm] + L-Lysine [periplasm] → H+ [cytosol] + L-Lysine [cytosol] | several | - | M495_RS16170 [WP_041414759_1] | -
CYSabc2pp: L-cysteine export via ABC system (cytoplasm to periplasm) | ATP [cytosol] + L-Cysteine [cytosol] + H2O [cytosol] → ADP [cytosol] + H+ [cytosol] + Phosphate [cytosol] + L-Cysteine [periplasm] | several | 3.6.3.21 | cydC [WP_020826108_1] and cydD [WP_020826109_1] | -
CYSabcpp: L-cysteine uptake via ABC system (periplasm) | ATP [cytosol] + H2O [cytosol] + L-Cysteine [periplasm] → ADP [cytosol] + L-Cysteine [cytosol] + H+ [cytosol] + Phosphate [cytosol] | several | 3.6.3.21 | tcyN [WP_020827486_1] and tcyL [WP_020827487_1] and tcyJ [WP_020827488_1] | -
CYStpp: L-cysteine export via facilitated transport | L-Cysteine [cytosol] → L-Cysteine [periplasm] | several | - | M495_RS06310 [WP_020825800_1] or yedA [WP_020825878_1] or M495_RS22630 [WP_020837282_1] | -
DARBabcpp: D-arabinose transport via ABC system (periplasm) | ATP [cytosol] + H2O [cytosol] + D Arabinose [periplasm] → ADP [cytosol] + H+ [cytosol] + Phosphate [cytosol] + D Arabinose [cytosol] | several | - | (M495_RS10975 [WP_020826719_1] and araG [WP_020826720_1] and araH [WP_020826721_1]) or (M495_RS10975 [WP_020826719_1] and araH [WP_020826721_1] and bioH [WP_020837366_1]) | -
DARBt3ipp: D-arabinose transport via proton antiport (periplasm) | H+ [periplasm] + D Arabinose [cytosol] → H+ [cytosol] + D Arabinose [periplasm] | several | - | cra [WP_020825201_1] or M495_RS15985 [WP_020827720_1] | -
DARBt2rpp: D-arabinose transport via proton symport (periplasm) | H+ [periplasm] + D Arabinose [periplasm] → H+ [cytosol] + D Arabinose [cytosol] | several | - | M495_RS02130 [WP_012005017_1] or M495_RS01165 [WP_041414122_1] | -
FORt2pp: Formate transport via proton symport (uptake only, periplasm) | Formate [periplasm] + H+ [periplasm] → Formate [cytosol] + H+ [cytosol] | several | - | focA [WP_020826123_1] | -
FORtppi: Formate transport via diffusion (cytoplasm to periplasm) | Formate [cytosol] → Formate [periplasm] | several | - | focA [WP_020826123_1] | -
OXFOt4pp: Oxalate:Formate antiporter (periplasm) | Formate [cytosol] + Oxalate [periplasm] ⇌ Oxalate [cytosol] + Formate [periplasm] | several | - | M495_RS17175 [WP_020827949_1] | -
GTHRDabc2pp: Glutathione export via ABC system (cytoplasm to periplasm) | ATP [cytosol] + Reduced glutathione [cytosol] + H2O [cytosol] → ADP [cytosol] + H+ [cytosol] + Phosphate [cytosol] + Reduced glutathione [periplasm] | several | - | M495_RS04735 [WP_020825503_1] or (cydC [WP_020826108_1] and cydD [WP_020826109_1]) | -
GTHRDabcpp: Reduced glutathione via ABC system (periplasm) | ATP [cytosol] + H2O [cytosol] + Reduced glutathione [periplasm] → ADP [cytosol] + Reduced glutathione [cytosol] + H+ [cytosol] + Phosphate [cytosol] | several | - | M495_RS07210 [WP_020825979_1] and gsiB [WP_020825980_1] and gsiC [WP_020825981_1] and WP_041415275.1 | -
LCTSt3ipp: Lactose transport via proton aniport (periplasm) | Lactose [cytosol] + H+ [periplasm] → H+ [cytosol] + Lactose [periplasm] | several | - | M495_RS03030 [WP_020825192_1] or M495_RS15985 [WP_020827720_1] or WP_081667732.1 | -
LCTStpp: Lactose transport via proton symport (periplasm) | H+ [periplasm] + Lactose [periplasm] ⇌ H+ [cytosol] + Lactose [cytosol] | several | - | M495_RS09970 [WP_020826518_1] or M495_RS15485 [WP_020827624_1] | -
SPMDabcpp: Spermidine transport via ABC system (periplasm) | ATP [cytosol] + H2O [cytosol] + Spermidine [periplasm] → ADP [cytosol] + H+ [cytosol] + Phosphate [cytosol] + Spermidine [cytosol] | several | 3.6.3.31 | (M495_RS15670 [WP_020827659_1] and M495_RS18375 [WP_020828178_1] and M495_RS18380 [WP_020828179_1] and ydcS [WP_020828181_1]) or (M495_RS18375 [WP_020828178_1] and M495_RS18380 [WP_020828179_1] and M495_RS18385 [WP_020828180_1] and ydcS [WP_020828181_1]) | -
SPMDt3pp: Spermidine transport out via proton antiport (periplasm) | Spermidine [cytosol] + H+ [periplasm] → H+ [cytosol] + Spermidine [periplasm] | several | - | mdtI [WP_020827249_1] and mdtJ [WP_020827250_1] | -
THRabcpp: L-threonine transport via ABC system (periplasm) | ATP [cytosol] + H2O [cytosol] + L-Threonine [periplasm] → ADP [cytosol] + H+ [cytosol] + Phosphate [cytosol] + L-Threonine [cytosol] | several | - | M495_RS00990 [WP_020824819_1] and livH [WP_020824820_1] and M495_RS01000 [WP_020824821_1] and livG [WP_020824822_1] and livF [WP_020824823_1] | -
THRt2pp: L-threonine efflux transport via proton antiport (periplasm) | L-Threonine [cytosol] + H+ [periplasm] → H+ [cytosol] + L-Threonine [periplasm] | several | - | rhtC [WP_020824781_1] or rhtA [WP_020825921_1] | -
THRt4pp: L-threonine  via sodium symport (periplasm) | Sodium [periplasm] + L-Threonine [periplasm] → Sodium [cytosol] + L-Threonine [cytosol] | several | - | sstT [WP_020831792_1] | -